Comamonas testosteroni S28 (Dengtongchu/Genome-metabolic-model): Arginine and proline metabolism
Organism: Comamonas testosteroni
43 reactions and 38 genes.
The model file names no subsystems; reactions are grouped by the subsystem or pathway that their identifiers have in BiGG, VMH, KEGG or MetaCyc, so a group may be only a fragment of its pathway.

1. Aminobutyraldehyde dehydrogenase, EC 1.2.1.-, 1.2.1.19, 1.2.1.3
   4-Aminobutanal + H2O + NAD+ → 4-Aminobutanoate + 2 H+ + NADH  (cytosol)
   Genes: NODE_3_length_556837_cov_78_686159_446 or NODE_3_length_556837_cov_78_686159_63 or NODE_6_length_353287_cov_68_520037_260

2. 4-aminobutyrate transaminase, EC 2.6.1.19
   4-Aminobutanoate + 2-Oxoglutarate → L-Glutamate + Succinic semialdehyde  (cytosol)
   Genes: NODE_3_length_556837_cov_78_686159_105

3. N-acetylglutamate synthase, EC 2.3.1.1
   Acetyl-CoA + L-Glutamate → N-Acetyl-L-glutamate + CoA + H+  (cytosol)
   Genes: NODE_1_length_785287_cov_50_781801_303 or NODE_5_length_373865_cov_75_015959_84

4. Acetylglutamate kinase, EC 2.7.2.8
   N-Acetyl-L-glutamate + ATP → N-Acetyl-L-glutamyl 5-phosphate + ADP  (cytosol)
   Genes: NODE_2_length_718763_cov_73_423519_356

5. N-acetyl-g-glutamyl-phosphate reductase, EC 1.2.1.38
   N-Acetyl-L-glutamate 5-semialdehyde + NADP+ + Phosphate ⇌ N-Acetyl-L-glutamyl 5-phosphate + H+ + NADPH  (cytosol)
   Genes: NODE_3_length_556837_cov_78_686159_274

6. Acetylornithine transaminase, EC 2.6.1.11
   N2-Acetyl-L-ornithine + 2-Oxoglutarate ⇌ N-Acetyl-L-glutamate 5-semialdehyde + L-Glutamate  (cytosol)
   Genes: NODE_10_length_219819_cov_66_103436_115 or NODE_3_length_556837_cov_78_686159_70

7. Glutamate 5-kinase, EC 2.7.2.11
   ATP + L-Glutamate → ADP + L-Glutamate 5-phosphate  (cytosol)
   Genes: NODE_5_length_373865_cov_75_015959_71

8. Glutamate-5-semialdehyde dehydrogenase, EC 1.2.1.41
   L-Glutamate 5-phosphate + H+ + NADPH → L-Glutamate 5-semialdehyde + NADP+ + Phosphate  (cytosol)
   Genes: NODE_3_length_556837_cov_78_686159_482

9. 2-keto-4-methylthiobutyrate transamination, EC 2.6.1.5, 2.6.1.57
   2-keto-4-methylthiobutyrate + L-Glutamate → 2-Oxoglutarate + L-Methionine  (cytosol)
   Genes: NODE_10_length_219819_cov_66_103436_127 or NODE_4_length_520246_cov_54_183304_409

10. Succinate-semialdehyde dehydrogenase (NAD), EC 1.2.1.16, 1.2.1.24
   H2O + NAD+ + Succinic semialdehyde → 2 H+ + NADH + Succinate  (cytosol)
   Genes: NODE_17_length_54169_cov_67_935602_27 or NODE_2_length_718763_cov_73_423519_575

11. Succinate-semialdehyde dehydrogenase (NADP), EC 1.2.1.16, 1.2.1.79
   H2O + NADP+ + Succinic semialdehyde → 2 H+ + NADPH + Succinate  (cytosol)
   Genes: NODE_17_length_54169_cov_67_935602_27 or NODE_2_length_718763_cov_73_423519_575 or NODE_3_length_556837_cov_78_686159_63 or NODE_5_length_373865_cov_75_015959_243

12. Acetylornithine deacetylase, EC 3.5.1.14, 3.5.1.16
   N2-Acetyl-L-ornithine + H2O → Acetate + Ornithine  (cytosol)
   Genes: NODE_2_length_718763_cov_73_423519_208 or NODE_2_length_718763_cov_73_423519_284 or NODE_3_length_556837_cov_78_686159_216 or NODE_5_length_373865_cov_75_015959_84

13. Ornithine carbamoyltransferase, EC 2.1.3.3
   Carbamoyl phosphate + Ornithine ⇌ L-Citrulline + H+ + Phosphate  (cytosol)
   Genes: NODE_10_length_219819_cov_66_103436_116

14. Argininosuccinate synthase, EC 6.3.4.5
   L-Aspartate + ATP + L-Citrulline → AMP + N(omega)-(L-Arginino)succinate + H+ + Diphosphate  (cytosol)
   Genes: NODE_7_length_346203_cov_62_913408_10

15. Argininosuccinate lyase, EC 4.3.2.1
   N(omega)-(L-Arginino)succinate ⇌ L-Arginine + Fumarate  (cytosol)
   Genes: NODE_6_length_353287_cov_68_520037_12 or NODE_7_length_346203_cov_62_913408_10

16. Arginine decarboxylase, EC 4.1.1.19
   L-Arginine + H+ → Agmatine + CO2  (cytosol)

17. Agmatinase, EC 3.5.3.11
   Agmatine + H2O → Putrescine + Urea  (cytosol)
   Genes: NODE_2_length_718763_cov_73_423519_397

18. Putrescine acetyltransferase, EC 2.3.1.57
   Acetyl-CoA + Putrescine → N Acetylputrescine + CoA + H+  (cytosol)
   Genes: NODE_5_length_373865_cov_75_015959_188

19. N acetylputrescine oxygen oxireductase  deaminating, EC 1.4.3.4
   N Acetylputrescine + H2O + O2 → Hydrogen peroxide + N4 Acetylaminobutanal + Ammonium  (cytosol)

20. N4 AcetylaminobutanalNAD oxidoreductase, EC 1.2.1.3
   H2O + N4 Acetylaminobutanal + NAD+ → 4 Acetamidobutanoate + 2 H+ + NADH  (cytosol)
   Genes: NODE_3_length_556837_cov_78_686159_446

21. Spermidine synthase, EC 2.5.1.16
   S-Adenosylmethioninamine + Putrescine → 5-Methylthioadenosine + H+ + Spermidine  (cytosol)
   Genes: NODE_1_length_785287_cov_50_781801_583 or NODE_2_length_718763_cov_73_423519_86

22. Methylthioadenosine nucleosidase, EC 3.2.2.16, 3.2.2.9
   5-Methylthioadenosine + H2O → 5-Methylthio-D-ribose + Adenine  (cytosol)
   Genes: NODE_3_length_556837_cov_78_686159_441

23. 5-methylthioribose kinase, EC 2.7.1.100
   5-Methylthio-D-ribose + ATP → 5-Methylthio-5-deoxy-D-ribose 1-phosphate + ADP + H+  (cytosol)

24. 5-methylthioribose-1-phosphate isomerase, EC 5.3.1.23
   5-Methylthio-5-deoxy-D-ribose 1-phosphate ⇌ 5-Methylthio-5-deoxy-D-ribulose 1-phosphate  (cytosol)

25. 5-Methylthio-5-deoxy-D-ribulose 1-phosphate dehydratase, EC 4.2.1.109
   5-Methylthio-5-deoxy-D-ribulose 1-phosphate → 2,3-diketo-5-methylthio-1-phosphopentane + H2O  (cytosol)

26. Arginine racemase
   L-Arginine ⇌ D-Arginine  (cytosol)

27. L Arginine pyruvate transaminase, EC 2.6.1.84
   L-Arginine + Pyruvate ⇌ 2-Oxoarginine + L-Alanine  (cytosol)
   Genes: NODE_9_length_238300_cov_74_656013_182

28. Ornithine cyclodeaminase, EC 4.3.1.12
   Ornithine ⇌ Ammonium + L-Proline  (cytosol)
   Genes: NODE_10_length_219819_cov_66_103436_146 or NODE_2_length_718763_cov_73_423519_398

29. Proline dehydrogenase, EC 1.5.-.-, 1.5.99.8
   FAD + L-Proline → 1-Pyrroline-5-carboxylate + FADH2 + H+  (cytosol)
   Genes: NODE_8_length_334676_cov_62_136907_291

30. 1-pyrroline-5-carboxylate dehydrogenase, EC 1.2.1.88, 1.5.1.12
   1-Pyrroline-5-carboxylate + 2 H2O + NAD+ → L-Glutamate + H+ + NADH  (cytosol)
   Genes: NODE_8_length_334676_cov_62_136907_291

31. Pyrroline-5-carboxylate reductase, EC 1.5.1.2
   1-Pyrroline-5-carboxylate + 2 H+ + NADPH → NADP+ + L-Proline  (cytosol)
   Genes: NODE_2_length_718763_cov_73_423519_104

32. Proline dehydrogenase (q8)
   L-Proline + Ubiquinone-8 → 1-Pyrroline-5-carboxylate + H+ + Ubiquinol-8  (cytosol)
   Genes: NODE_8_length_334676_cov_62_136907_291

33. Pyrroline-5-carboxylate reductase(nadh), EC 1.5.1.2, 1.5.99.8
   1-Pyrroline-5-carboxylate + 2 H+ + NADH → NAD+ + L-Proline  (cytosol)
   Genes: NODE_2_length_718763_cov_73_423519_104

34. PROR
   L-Proline ⇌ D-Proline + H+  (cytosol)
   Genes: NODE_2_length_718763_cov_73_423519_286

35. Adenosylmethionine decarboxylase, EC 4.1.1.50
   S-Adenosyl-L-methionine + H+ → S-Adenosylmethioninamine + CO2  (cytosol)

36. Aminopeptidase (pro-gly)
   H2O + L-Prolinylglycine → Glycine + L-Proline  (cytosol)
   Genes: NODE_4_length_520246_cov_54_183304_219 or NODE_4_length_520246_cov_54_183304_86

37. Arginine decarboxylase, EC 4.1.1.19
   L-Arginine + H+ → Agmatine + CO2  (periplasm)

38. Carbamoyl-phosphate synthase (glutamine-hydrolysing), EC 6.3.5.5
   2 ATP + L-Glutamine + H2O + Bicarbonate → 2 ADP + Carbamoyl phosphate + L-Glutamate + 2 H+ + Phosphate  (cytosol)
   Genes: NODE_8_length_334676_cov_62_136907_165 or NODE_8_length_334676_cov_62_136907_166 or (NODE_8_length_334676_cov_62_136907_165 and NODE_8_length_334676_cov_62_136907_166)

39. Trans-4-Hydroxy-L-proline:NAD+ 5-oxidoreductase Arginine and proline metabolism EC:1.5.1.2, EC 1.5.1.12
   Trans 4 Hydroxy L proline + NAD+ ⇌ L 1 Pyrroline 3 hydroxy 5 carboxylate + 2 H+ + NADH  (cytosol)

40. L-1-pyrroline-3-hydroxy-5-carboxylate dehydrogenase, EC 1.2.1.88, 1.5.1.12
   L 1 Pyrroline 3 hydroxy 5 carboxylate + 2 H2O + NAD+ → L erythro 4 Hydroxyglutamate + H+ + NADH  (cytosol)
   Genes: NODE_8_length_334676_cov_62_136907_291

41. PY5CCR
   L 1 Pyrroline 3 hydroxy 5 carboxylate + NADH + 2 H+ → Trans 4 Hydroxy L proline + NAD+  (cytosol)
   Genes: NODE_2_length_718763_cov_73_423519_104

42. PY5CCR2
   L 1 Pyrroline 3 hydroxy 5 carboxylate + NADPH + 2 H+ → Trans 4 Hydroxy L proline + NADP+  (cytosol)
   Genes: NODE_2_length_718763_cov_73_423519_104

43. PY5CDHE
   L 1 Pyrroline 3 hydroxy 5 carboxylate + 2 H2O + NADP+ → L erythro 4 Hydroxyglutamate + H+ + NADPH  (cytosol)
   Genes: NODE_8_length_334676_cov_62_136907_291